# Cardiolipin Biosynthesis CL(18:1(9Z)/22:6(4Z,7Z,10Z,13Z,16Z,19Z)/20:5(5Z,8Z,11Z,14Z,17Z)/16:1(9Z)) (PW299535)

Organism: Mus musculus
Category: Metabolic
Propagated by homology from PW218066

## Description
Cardiolipin (CL) is an important component of the inner mitochondrial membrane where it constitutes about 20% of the total lipid composition. It is essential for the optimal function of numerous enzymes that are involved in mitochondrial energy metabolism (Wikipedia). Cardiolipin biosynthesis occurs mainly in the mitochondria, but there also exists an alternative synthesis route for CDP-diacylglycerol that takes place in the endoplasmic reticulum. This second route may supplement this pathway. All membrane-localized enzymes are coloured dark green in the image. First, dihydroxyacetone phosphate (or glycerone phosphate) from glycolysis is used by the cytosolic enzyme glycerol-3-phosphate dehydrogenase [NAD(+)] to synthesize sn-glycerol 3-phosphate. Second, the mitochondrial outer membrane enzyme glycerol-3-phosphate acyltransferase esterifies an acyl-group to the sn-1 position of sn-glycerol 3-phosphate to form 1-acyl-sn-glycerol 3-phosphate (lysophosphatidic acid or LPA). Third, the enzyme 1-acyl-sn-glycerol-3-phosphate acyltransferase converts LPA into phosphatidic acid (PA or 1,2-diacyl-sn-glycerol 3-phosphate) by esterifying an acyl-group to the sn-2 position of the glycerol backbone. PA is then transferred to the inner mitochondrial membrane to continue cardiolipin synthesis. Fourth, magnesium-dependent phosphatidate cytidylyltransferase catalyzes the conversion of PA into CDP-diacylglycerol. Fifth, CDP-diacylglycerol--glycerol-3-phosphate 3-phosphatidyltransferase synthesizes phosphatidylglycerophosphate (PGP). Sixth, phosphatidylglycerophosphatase and protein-tyrosine phosphatase dephosphorylates PGP to form phosphatidylglycerol (PG). Last, cardiolipin synthase catalyzes the synthesis of cardiolipin by transferring a phosphatidyl group from a second CDP-diacylglycerol to PG. It requires a divalent metal cation cofactor.

## Reactions among these elements
1. Dihydroxyacetone phosphate + NADH => Glycerol 3-phosphate + NAD; catalysed by Glycerol-3-phosphate dehydrogenase [NAD(+)], cytoplasmic (Gpd1)
2. Oleoyl-CoA + Glycerol 3-phosphate => Coenzyme A + LysoPA(18:1(9Z)/0:0); catalysed by Glycerol-3-phosphate acyltransferase (Gpam), glycerol-3-phosphate acyltransferase
3. LysoPA(18:1(9Z)/0:0) + Docosahexaenoyl-CoA => PA(18:1(9Z)/22:6(4Z,7Z,10Z,13Z,16Z,19Z)) + Coenzyme A; catalysed by 1-Acyl-sn-glycerol-3-phosphate acyltransferase epsilon (Agpat5)
4. Cytidine triphosphate + PA(18:1(9Z)/22:6(4Z,7Z,10Z,13Z,16Z,19Z)) => Pyrophosphate + CDP-DG(18:1(9Z)/22:6(4Z,7Z,10Z,13Z,16Z,19Z)); catalysed by Phosphatidate cytidylyltransferase 2 (Cds2)
5. CDP-DG(18:1(9Z)/22:6(4Z,7Z,10Z,13Z,16Z,19Z)) + Glycerol 3-phosphate => PGP(18:1(9Z)/22:6(4Z,7Z,10Z,13Z,16Z,19Z)) + Cytidine monophosphate; catalysed by CDP-diacylglycerol--glycerol-3-phosphate 3-phosphatidyltransferase, mitochondrial (Pgs1)

## Proteins
Glycerol-3-phosphate dehydrogenase [NAD(+)], cytoplasmic (Gpd1, P13707); Glycerol-3-phosphate dehydrogenase [NAD(+)], cytoplasmic (Gpd1, Q5DTS5); 1-Acyl-sn-glycerol-3-phosphate acyltransferase epsilon (Agpat5, Q9D1E8); 1-acyl-sn-glycerol-3-phosphate acyltransferase epsilon (Agpat5, Q8CGN6); Phosphatidate cytidylyltransferase 2 (Cds2, Q99L43); Phosphatidate cytidylyltransferase 2 (Cds2, Q6NSU1); CDP-diacylglycerol--glycerol-3-phosphate 3-phosphatidyltransferase, mitochondrial (Pgs1, Q8BHF7); CDP-diacylglycerol--glycerol-3-phosphate 3-phosphatidyltransferase, mitochondrial (Pgs1, Q8R4R7); Phosphatidylglycerophosphatase and protein-tyrosine phosphatase 1 (Ptpmt1, Q66GT5); Phosphatidylglycerophosphatase and protein-tyrosine phosphatase 1 (Ptpmt1, Q9D622); Glycerol-3-phosphate acyltransferase; Cardiolipin synthase

## Genes in the diagram
Gpam, Crls1

## Metabolites
CDP-DG(18:1(9Z)/22:6(4Z,7Z,10Z,13Z,16Z,19Z)); Coenzyme A; Cytidine monophosphate; Cytidine triphosphate; Dihydroxyacetone phosphate; Docosahexaenoyl-CoA; Glycerol 3-phosphate; Hydrogen Ion; LysoPA(18:1(9Z)/0:0); NAD; NADH; Oleoyl-CoA; PA(18:1(9Z)/22:6(4Z,7Z,10Z,13Z,16Z,19Z)); PG(16:0/16:0); PGP(18:1(9Z)/22:6(4Z,7Z,10Z,13Z,16Z,19Z)); Phosphate; Pyrophosphate; Water